KBase model GCF_000014345.1: genome-scale metabolic model of Rickettsia canadensis str. McKiel

The model has 683 reactions, 719 metabolites and 257 genes. Metabolites by compartment: cytosol 696, extracellular space 23.
The model file names no subsystems; reactions are grouped by the subsystem or pathway that their identifiers have in BiGG, VMH, KEGG or MetaCyc, so a group may be only a fragment of its pathway.

Subsystems (reactions, genes):
- Reactions with no subsystem: 190, 127
- Glycerophospholipid metabolism: 42, 6
- Fatty acid biosynthesis: 28, 6
- Purine metabolism: 26, 6
- Exchange and demand reactions: 24, 0
- Pyrimidine metabolism: 22, 15
- Porphyrin and chlorophyll metabolism: 19, 7
- Lipopolysaccharide biosynthesis: 18, 8
- Ubiquinone and other terpenoid-quinone biosynthesis: 15, 7
- Transport: 14, 12
- Glycine, serine and threonine metabolism: 13, 5
- Citrate cycle (TCA cycle): 11, 9
- Pantothenate and CoA biosynthesis: 11, 2
- Terpenoid backbone biosynthesis: 10, 2
- Lipopolysaccharide Biosynthesis / Recycling: 10, 0
- Folate biosynthesis: 9, 2
- Alanine, aspartate and glutamate metabolism: 9, 4
- Histidine metabolism: 9, 0
- Pentose phosphate pathway: 9, 0
- Lysine biosynthesis: 8, 4
- Valine, leucine and isoleucine degradation: 8, 1
- Riboflavin metabolism: 8, 0
- Amino sugar and nucleotide sugar metabolism: 7, 4
- Nicotinate and nicotinamide metabolism: 7, 3
- Phenylalanine, tyrosine and tryptophan biosynthesis: 7, 0
- Arginine and proline metabolism: 6, 0
- Streptomycin biosynthesis: 6, 1
- Propanoate metabolism: 6, 1
- Peptidoglycan biosynthesis: 5, 2
- Glycolysis / Gluconeogenesis: 5, 3
- Pyruvate metabolism: 5, 2
- Cofactor and Prosthetic Group Biosynthesis: 5, 1
- Cysteine and methionine metabolism: 5, 0
- Oxidative Phosphorylation: 4, 10
- Transport, Inner Membrane: 4, 2
- One carbon pool by folate: 4, 2
- Inorganic Ion Transport and Metabolism: 4, 2
- Thiamine metabolism: 4, 0
- Fatty Acid Degradation: 4, 0
- Glyoxylate and dicarboxylate metabolism: 4, 0
- Inositol phosphate metabolism: 3, 1
- D-Glutamine and D-glutamate metabolism: 3, 2
- Benzoate degradation: 3, 1
- Aminobenzoate degradation: 3, 0
- Fructose and mannose metabolism: 2, 2
- Transport, Vacuolar: 2, 1
- superpathway of chorismate metabolism: 2, 1
- Citric Acid Cycle: 2, 4
- Glutathione metabolism: 2, 2
- D-Alanine metabolism: 2, 1
- Synthesis and degradation of ketone bodies: 2, 1
- beta-Alanine metabolism: 2, 0
- Valine, leucine, and isoleucine metabolism: 2, 0
- Nitrogen metabolism: 2, 0
- Valine, leucine and isoleucine biosynthesis: 2, 0
- Lipid A-core biosynthesis (E. coli K-12): 2, 0
- Fatty Acid Metabolism: 2, 0
- Tyrosine metabolism: 2, 0
- Caffeine metabolism: 2, 0
- Phenylalanine metabolism: 2, 0
- superpathway of (Kdo)2-lipid A biosynthesis: 1, 1
- (aminomethyl)phosphonate degradation: 1, 1
- superoxide radicals degradation: 1, 1
- Lysine degradation: 1, 0
- Taurine and hypotaurine metabolism: 1, 1
- Oxidoreduction of electron transfer metabolites: 1, 17
- rubber biosynthesis: 1, 1
- ATP biosynthesis: 1, 6
- enterobacterial common antigen biosynthesis: 1, 1
- aerobic respiration I (cytochrome c): 1, 4
- Carbon fixation pathways in prokaryotes: 1, 4
- superpathway of cytosolic glycolysis (plants), pyruvate dehydrogenase and TCA cycle: 1, 3
- Nucleotide Metabolism: 1, 1
- Cell Envelope Biosynthesis: 1, 0
- Channel-type facilitator: 1, 0
- Alternate Carbon Metabolism: 1, 0
- Threonine and Lysine Metabolism: 1, 0
- Xylene degradation: 1, 0
- Teichoic acid biosynthesis: 1, 0
- pentose phosphate pathway (oxidative branch) I: 1, 0
- L-lysine biosynthesis I: 1, 0
- 1,2-propanediol biosynthesis from lactate (engineered): 1, 0
- Vitamin B6 metabolism: 1, 0
- Transport, extracellular: 1, 0
- Proline Metabolism: 1, 0
- superpathway of branched chain amino acid biosynthesis: 1, 0
- Nucleotides and nucleic acids: 1, 0
- Pentose and glucuronate interconversions: 1, 0
- L-proline biosynthesis II (from arginine): 1, 0
- Biosynthesis of vancomycin group antibiotics: 1, 0
- Chloroalkane and chloroalkene degradation: 1, 0
- Carbon fixation in photosynthetic organisms: 1, 0
- superpathway of phospholipid biosynthesis I (bacteria): 1, 0
- Methane metabolism: 1, 0

Biomass reaction GramNegativeBiomass auto biomass: 35.5403 H2O + 40.1102 ATP + 0.00309647 NAD + 0.00309647 NADP + 0.00309647 CoA + 0.00309647 FAD + 0.00309647 Pyridoxal phosphate + 0.00309647 S-Adenosyl-L-methionine + 0.219088 L-Glutamate + 0.00309647 Heme + 0.00309647 Mn2+ + 0.50987 Glycine + 0.00309647 Zn2+ + 0.427934 L-Alanine + 0.135407 GTP + 0.285438 L-Lysine + 0.200831 L-Aspartate + 0.00309647 GSH + 0.00309647 Sulfate + 0.246697 L-Arginine + 0.0841036 CTP + 0.219088 L-Glutamine + 0.179456 L-Serine + 0.00309647 TPP + 0.00309647 Cu2+ + 0.127801 L-Methionine + 0.0908319 UTP + 0.00309647 Ca2+ + 0.0472019 L-Tryptophan + 0.154519 L-Phenylalanine + 0.120677 L-Tyrosine + 0.0761465 L-Cysteine + 0.00309647 Tetrahydrofolate + 0.00309647 Cl- + 0.375389 L-Leucine + 0.0220808 dATP + 0.00309647 Putrescine + 0.0792636 L-Histidine + 0.184355 L-Proline + 0.200831 L-Asparagine + 0.00309647 Co2+ + 0.352233 L-Valine + 0.211073 L-Threonine + 0.00309647 Calomide + 0.00309647 10-Formyltetrahydrofolate + 0.00309647 K+ + 0.00309647 Riboflavin + 0.0099668 dGTP + 0.00309647 Mg + 0.00309647 Spermidine + 0.241799 L-Isoleucine + 0.00309647 5-Methyltetrahydrofolate + 0.0099668 dCTP + 0.0220808 TTP + 0.00309647 Siroheme + 0.0250106 Bactoprenyl diphosphate + 0.00309647 Fe2+ + 0.00309647 fe3 + 0.00309647 ACP + 0.00309647 2-Demethylmenaquinone 8 + 0.0250106 core oligosaccharide lipid A + 0.00309647 Menaquinone 8 + 0.010648 phosphatidylethanolamine dioctadecanoyl + 0.010648 Phosphatidylglycerol dioctadecanoyl + 0.00309647 Ubiquinone-8 + 0.0250106 Peptidoglycan polymer (n subunits) + 0.010648 Diisoheptadecanoylphosphatidylethanolamine + 0.010648 Dianteisoheptadecanoylphosphatidylethanolamine + 0.010648 Diisoheptadecanoylphosphatidylglycerol + 0.010648 Dianteisoheptadecanoylphosphatidylglycerol + 0.010648 Stearoylcardiolipin (B. subtilis) + 0.010648 Isoheptadecanoylcardiolipin (B. subtilis) + 0.010648 Anteisoheptadecanoylcardiolipin (B. subtilis) + Protein biosynthesis + DNA replication + RNA transcription => 40 ADP + 39.9969 Phosphate + 0.484613 PPi + 40 H+ + 0.00309647 Dimethylbenzimidazole + 0.00309647 Cobinamide + Biomass + 0.00309647 apo-ACP + 0.0250106 Peptidoglycan polymer (n-1 subunits)